Metabolic pathways - Paenibacillus sp. FSL H7-0737 (part 6 of 7)
KEGG pathway paej01100
Organism: Paenibacillus sp. FSL H7-0737 (Prokaryotes > Bacteria > Bacilli > Paenibacillus)
Genes are placed on KEGG's reference pathway by orthology. The organism may not use every step.

Further reactions:
Thiamin diphosphate <=> Thiamin triphosphate. Thiamin diphosphate + ADP <=> Thiamin triphosphate + AMP (R11319, EC 2.7.4.3). Catalysed by adenylate kinase: H70737_27455.
Inositol 1-phosphate <=> myo-Inositol. Inositol 1-phosphate + H2O <=> myo-Inositol + Orthophosphate (R01185, EC 3.1.3.25). Catalysed by myo-inositol-1(or 4)-monophosphatase: H70737_03095.
myo-Inositol <=> 2,4,6/3,5-Pentahydroxycyclohexanone. myo-Inositol + NAD+ <=> 2,4,6/3,5-Pentahydroxycyclohexanone + NADH + H+ (R01183, EC 1.1.1.18). Catalysed by myo-inositol 2-dehydrogenase / D-chiro-inositol 1-dehydrogenase: H70737_09840, H70737_28785.
Links Menaquinol and Menaquinone. 2 Menaquinol + Oxygen + n H+ <=> 2 Menaquinone + 2 H2O + n H+ (R09492, EC 7.1.1.5). Catalysed by cytochrome aa3-600 menaquinol oxidase subunit II: H70737_04635; cytochrome aa3-600 menaquinol oxidase subunit I: H70737_04630; cytochrome aa3-600 menaquinol oxidase subunit III: H70737_04625; cytochrome aa3-600 menaquinol oxidase subunit IV: H70737_04620.
Menaquinone <=> Menaquinol. Menaquinone + H+ + NADH <=> Menaquinol + NAD+ (R02964, EC 1.6.5.2). Catalysed by NAD(P)H dehydrogenase (quinone): H70737_03890, H70737_29785; NAD(P)H dehydrogenase (quinone): H70737_04545; NAD(P)H dehydrogenase (quinone): H70737_13555, H70737_14250.
2-Polyprenyl-6-methoxy-1,4-benzoquinone <=> 2-Polyprenyl-3-methyl-6-methoxy-1,4-benzoquinone. 2-Polyprenyl-6-methoxy-1,4-benzoquinone + S-Adenosyl-L-methionine <=> 2-Polyprenyl-3-methyl-6-methoxy-1,4-benzoquinone + S-Adenosyl-L-homocysteine (R08774). Catalysed by demethylmenaquinone methyltransferase / 2-methoxy-6-polyprenyl-1,4-benzoquinol methylase: H70737_21150.
Links Ubiquinol and Ubiquinone. 2 Ubiquinol + Oxygen + 4 H+ <=> 2 Ubiquinone + 2 H2O + 4 H+ (R11325, EC 7.1.1.7). Catalysed by cytochrome bd ubiquinol oxidase subunit I: H70737_15340, H70737_30135; cytochrome bd ubiquinol oxidase subunit II: H70737_15345, H70737_30130.
Carboxynorspermidine <=> Norspermidine. Carboxynorspermidine <=> Norspermidine + CO2 (R09082, EC 4.1.1.96). Catalysed by carboxynorspermidine decarboxylase: H70737_09770.
meso-2,6-Diaminoheptanedioate <=> UDP-N-acetylmuramoyl-L-alanyl-gamma-D-glutamyl-meso-2,6-diaminopimelate. ATP + UDP-N-acetylmuramoyl-L-alanyl-D-glutamate + meso-2,6-Diaminoheptanedioate <=> ADP + Orthophosphate + UDP-N-acetylmuramoyl-L-alanyl-gamma-D-glutamyl-meso-2,6-diaminopimelate (R02788, EC 6.3.2.13). Catalysed by UDP-N-acetylmuramoyl-L-alanyl-D-glutamate--2,6-diaminopimelate ligase: H70737_23155.
UDP-N-acetylmuramoyl-L-alanyl-gamma-D-glutamyl-meso-2,6-diaminopimelate <=> UDP-N-acetylmuramoyl-L-alanyl-D-glutamyl-6-carboxy-L-lysyl-D-alanyl-D-alanine. ATP + UDP-N-acetylmuramoyl-L-alanyl-gamma-D-glutamyl-meso-2,6-diaminopimelate + D-Alanyl-D-alanine <=> ADP + Orthophosphate + UDP-N-acetylmuramoyl-L-alanyl-D-glutamyl-6-carboxy-L-lysyl-D-alanyl-D-alanine (R04617, EC 6.3.2.10). Catalysed by UDP-N-acetylmuramoyl-tripeptide--D-alanyl-D-alanine ligase: H70737_23150.
UDP-N-acetylmuramoyl-L-alanyl-D-glutamyl-6-carboxy-L-lysyl-D-alanyl-D-alanine <=> Undecaprenyl-diphospho-N-acetylmuramoyl-L-alanyl-D-glutamyl-meso-2,6-diaminopimeloyl-D-alanyl-D-alanine. UDP-N-acetylmuramoyl-L-alanyl-D-glutamyl-6-carboxy-L-lysyl-D-alanyl-D-alanine + di-trans,poly-cis-Undecaprenyl phosphate <=> UMP + Undecaprenyl-diphospho-N-acetylmuramoyl-L-alanyl-D-glutamyl-meso-2,6-diaminopimeloyl-D-alanyl-D-alanine (R05630, EC 2.7.8.13). Catalysed by phospho-N-acetylmuramoyl-pentapeptide-transferase: H70737_13180, H70737_23145.
Undecaprenyl-diphospho-N-acetylmuramoyl-L-alanyl-D-glutamyl-meso-2,6-diaminopimeloyl-D-alanyl-D-alanine <=> Undecaprenyl-diphospho-N-acetylmuramoyl-(N-acetylglucosamine)-L-alanyl-D-glutamyl-meso-2,6-diaminopimeloyl-D-alanyl-D-alanine. Undecaprenyl-diphospho-N-acetylmuramoyl-L-alanyl-D-glutamyl-meso-2,6-diaminopimeloyl-D-alanyl-D-alanine + UDP-N-acetyl-alpha-D-glucosamine <=> Undecaprenyl-diphospho-N-acetylmuramoyl-(N-acetylglucosamine)-L-alanyl-D-glutamyl-meso-2,6-diaminopimeloyl-D-alanyl-D-alanine + UDP (R05032, EC 2.4.1.227). Catalysed by UDP-N-acetylglucosamine--N-acetylmuramyl-(pentapeptide) pyrophosphoryl-undecaprenol N-acetylglucosamine transferase: H70737_23130, H70737_29775.
Sucrose <=> D-Glucose + D-Fructose. Sucrose + H2O <=> D-Fructose + D-Glucose (R00801, EC 3.2.1.10). Catalysed by oligo-1,6-glucosidase: H70737_03985, H70737_05545, H70737_08600, H70737_24695.
Sucrose <=> D-Glucose 1-phosphate. Sucrose + Orthophosphate <=> D-Fructose + D-Glucose 1-phosphate (R00803, EC 2.4.1.7). Catalysed by sucrose phosphorylase: H70737_03990.
alpha,alpha-Trehalose <=> D-Glucose. alpha,alpha-Trehalose + Orthophosphate <=> D-Glucose + beta-D-Glucose 1-phosphate (R02727, EC 2.4.1.64). Catalysed by alpha,alpha-trehalose phosphorylase: H70737_08900, H70737_28885.
alpha,alpha'-Trehalose 6-phosphate <=> D-Glucose. H2O + alpha,alpha'-Trehalose 6-phosphate <=> D-Glucose + D-Glucose 6-phosphate (R00837, EC 3.2.1.93). Catalysed by trehalose-6-phosphate hydrolase: H70737_15215.
Cellobiose <=> D-Glucose. Cellobiose + H2O <=> 2 D-Glucose (R00306, EC 3.2.1.21). Catalysed by beta-glucosidase: H70737_04310, H70737_07285, H70737_07360, H70737_08535, H70737_14325, H70737_14385, H70737_19815, H70737_24585, H70737_30030.
Cellobiose <=> D-Glucose 1-phosphate. Cellobiose + Orthophosphate <=> D-Glucose 1-phosphate + D-Glucose (R00952, EC 2.4.1.20). Catalysed by cellobiose phosphorylase: H70737_08330, H70737_11555.
Cellulose <=> Cellodextrin. Cellulose + H2O <=> Cellulose + Cellodextrin (R11307, EC 3.2.1.4). Catalysed by endoglucanase: H70737_04035, H70737_04105, H70737_11190.
Cellodextrin <=> Cellobiose. Cellodextrin + (n-2) H2O <=> (n-2) D-Glucose + Cellobiose (R02887, EC 3.2.1.21). Catalysed by beta-glucosidase: H70737_04310, H70737_07285, H70737_07360, H70737_08535, H70737_14325, H70737_14385, H70737_19815, H70737_24585, H70737_30030.
Cellodextrin <=> Cellobiose (R11308, EC 3.2.1.4). Catalysed by endoglucanase: H70737_04035, H70737_04105, H70737_11190.
beta-D-Glucoside <=> D-Glucose. beta-D-Glucoside + H2O <=> D-Glucose + ROH (R03527, EC 3.2.1.21). Catalysed by beta-glucosidase: H70737_04310, H70737_07285, H70737_07360, H70737_08535, H70737_14325, H70737_14385, H70737_19815, H70737_24585, H70737_30030.
D-Glucuronolactone <=> D-Glucarate. D-Glucuronolactone + NAD+ + 2 H2O <=> D-Glucarate + NADH + H+ (R02957, EC 1.2.1.3). Catalysed by aldehyde dehydrogenase (NAD+): H70737_29110.
L-Xylulose <=> L-Xylulose 1-phosphate. ATP + L-Xylulose <=> ADP + L-Xylulose 1-phosphate (R01902, EC 2.7.1.5). Catalysed by rhamnulokinase: H70737_11040, H70737_17265.
L-Xylulose 1-phosphate <=> Glycolaldehyde. L-Xylulose 1-phosphate <=> Glycerone phosphate + Glycolaldehyde (R01785, EC 4.1.2.19). Catalysed by rhamnulose-1-phosphate aldolase: H70737_17255.
L-Arabinose <=> L-Ribulose (R01761, EC 5.3.1.4). Catalysed by L-arabinose isomerase: H70737_14555.
O-Succinyl-L-homoserine <=> 2-Oxobutanoate. O-Succinyl-L-homoserine + H2O <=> 2-Oxobutanoate + Succinate + Ammonia (R00999, EC 2.5.1.48). Catalysed by cystathionine gamma-synthase: H70737_08225.
O-Succinyl-L-homoserine <=> L-Homocysteine. O-Succinyl-L-homoserine + Hydrogen sulfide <=> L-Homocysteine + Succinate (R01288, EC 2.5.1.48). Catalysed by cystathionine gamma-synthase: H70737_08225.
Adenosyl cobyrinate hexaamide <=> Adenosyl cobinamide. Adenosyl cobyrinate hexaamide + (R)-1-Aminopropan-2-ol <=> Adenosyl cobinamide + H2O (R05226, EC 3.5.1.90). Catalysed by adenosylcobinamide hydrolase: H70737_06230.
Indole-3-acetaldehyde <=> Indole-3-acetate. Indole-3-acetaldehyde + NAD+ + H2O <=> Indole-3-acetate + NADH + H+ (R02678, EC 1.2.1.3). Catalysed by aldehyde dehydrogenase (NAD+): H70737_29110.
(Indol-3-yl)acetamide <=> Indole-3-acetate. (Indol-3-yl)acetamide + H2O <=> Indole-3-acetate + Ammonia (R03096, EC 3.5.1.4). Catalysed by amidase: H70737_04500, H70737_05525, H70737_06810, H70737_07045, H70737_07720.
3-Hydroxyanthranilate <=> Cinnavalininate. 2 3-Hydroxyanthranilate + 4 Oxygen <=> Cinnavalininate + 2 Superoxide + 2 Hydrogen peroxide + 2 H+ (R02670, EC 1.11.1.6). Catalysed by catalase: H70737_04275, H70737_29300, H70737_29765.
Nicotinate D-ribonucleotide <=> Nicotinate. Nicotinate D-ribonucleotide + Diphosphate + ADP + Orthophosphate <=> Nicotinate + 5-Phospho-alpha-D-ribose 1-diphosphate + ATP + H2O + H+ (R01724, EC 6.3.4.21). Catalysed by nicotinate phosphoribosyltransferase: H70737_17200.
Nicotinate D-ribonucleotide <=> Nicotinate D-ribonucleoside. Nicotinate D-ribonucleotide + H2O <=> Nicotinate D-ribonucleoside + Orthophosphate (R03346, EC 3.1.3.5). Catalysed by 5'-nucleotidase: H70737_08760; 2',3'-cyclic-nucleotide 2'-phosphodiesterase / 3'-nucleotidase / 5'-nucleotidase: H70737_01185.
Nicotinate D-ribonucleoside <=> Nicotinate. Nicotinate D-ribonucleoside + Orthophosphate <=> Nicotinate + alpha-D-Ribose 1-phosphate + H+ (R02295, EC 2.4.2.1). Catalysed by purine-nucleoside phosphorylase: H70737_21675; purine-nucleoside phosphorylase: H70737_03175, H70737_15200, H70737_26930.
NAD+ <=> NADP+. ATP + NAD+ <=> ADP + NADP+ (R00104, EC 2.7.1.23). Catalysed by NAD+ kinase: ppnK (H70737_25645).
NAD+ <=> Nicotinamide. NAD+ + Histone N6-acetyl-L-lysine + H2O <=> Nicotinamide + Histone-L-lysine + O-Acetyl-ADP-ribose + H+ (R10633, EC 2.3.1.286). Catalysed by NAD-dependent protein deacetylase/lipoamidase: H70737_07965.
NAD+ <=> Nicotinamide. NAD+ + Protein N6-acetyl-L-lysine + H2O <=> Nicotinamide + Protein lysine + O-Acetyl-ADP-ribose + H+ (R10634, EC 2.3.1.286). Catalysed by NAD-dependent protein deacetylase/lipoamidase: H70737_07965.
dGDP <=> dGTP. dGTP + Pyruvate <=> dGDP + Phosphoenolpyruvate (R01858, EC 2.7.1.40). Catalysed by pyruvate kinase: H70737_09165.
dGDP <=> dGMP. ATP + dGMP <=> ADP + dGDP (R02090, EC 2.7.4.8). Catalysed by guanylate kinase: H70737_11930.
dCDP <=> dCMP. ATP + dCMP <=> ADP + dCDP (R01665, EC 2.7.4.25). Catalysed by CMP/dCMP kinase: H70737_21230.
4-Methyl-2-oxopentanoate <=> L-Leucine. L-Leucine + H2O + NAD+ <=> 4-Methyl-2-oxopentanoate + Ammonia + NADH + H+ (R01088, EC 1.4.1.9). Catalysed by leucine dehydrogenase: H70737_04720.
Links Enzyme N6-(lipoyl)lysine + 4-Methyl-2-oxopentanoate and [Dihydrolipoyllysine-residue (2-methylpropanoyl)transferase] S-(3-methylbutanoyl)dihydrolipoyllysine. 4-Methyl-2-oxopentanoate + Enzyme N6-(lipoyl)lysine <=> [Dihydrolipoyllysine-residue (2-methylpropanoyl)transferase] S-(3-methylbutanoyl)dihydrolipoyllysine + CO2 (R01702, EC 1.2.4.4). Catalysed by 2-oxoisovalerate dehydrogenase E1 component subunit alpha: H70737_21745; 2-oxoisovalerate dehydrogenase E1 component subunit beta: H70737_21740.
1,4-beta-D-Mannan <=> D-Mannose. 1,4-beta-D-Mannan + (n-1) H2O <=> n D-Mannose (R01332, EC 3.2.1.78). Catalysed by mannan endo-1,4-beta-mannosidase: H70737_04860, H70737_04865, H70737_22865.
L-Alanine <=> Pyruvate. L-Alanine + NAD+ + H2O <=> Pyruvate + Ammonia + NADH + H+ (R00396, EC 1.4.1.1). Catalysed by alanine dehydrogenase: H70737_01360.
L-Alanine <=> D-Alanine (R00401, EC 5.1.1.1). Catalysed by alanine racemase: H70737_05715.
2,3-Dihydroxytoluene <=> 2-Hydroxy-6-keto-2,4-heptadienoate. 2,3-Dihydroxytoluene + Oxygen <=> 2-Hydroxy-6-keto-2,4-heptadienoate (R04089, EC 1.13.11.2). Catalysed by catechol 2,3-dioxygenase: H70737_11485.
N(omega)-Hydroxyarginine <=> Nitric oxide. 2 N(omega)-Hydroxyarginine + Reduced flavodoxin + 2 Oxygen <=> 2 L-Citrulline + 2 Nitric oxide + Oxidized flavodoxin + 2 H2O (R11713, EC 1.14.14.47). Catalysed by nitric-oxide synthase, bacterial: H70737_29465.
4-Guanidinobutanamide <=> 4-Guanidinobutanoate. 4-Guanidinobutanamide + H2O <=> 4-Guanidinobutanoate + Ammonia (R03180, EC 3.5.1.4). Catalysed by amidase: H70737_04500, H70737_05525, H70737_06810, H70737_07045, H70737_07720.
L-Arginine <=> N(omega)-Hydroxyarginine. 2 L-Arginine + 2 Reduced flavodoxin + 2 Oxygen <=> 2 N(omega)-Hydroxyarginine + 2 Oxidized flavodoxin + 2 H2O (R11712, EC 1.14.14.47). Catalysed by nitric-oxide synthase, bacterial: H70737_29465.
L-Citrulline <=> L-Arginine. 2 L-Arginine + 3 Reduced flavodoxin + 4 Oxygen <=> 2 L-Citrulline + 2 Nitric oxide + 3 Oxidized flavodoxin + 4 H2O (R11711, EC 1.14.14.47). Catalysed by nitric-oxide synthase, bacterial: H70737_29465.
Indole <=> L-Tryptophan. L-Serine + Indole <=> L-Tryptophan + H2O (R00674, EC 4.2.1.20). Catalysed by tryptophan synthase alpha chain: H70737_21070; tryptophan synthase beta chain: H70737_21075.
Pyridoxamine phosphate <=> Pyridoxamine. ATP + Pyridoxamine <=> ADP + Pyridoxamine phosphate (R02493, EC 2.7.1.35). Catalysed by pyridoxine kinase: H70737_10945.
D-Gluconic acid <=> 6-Phospho-D-gluconate. ATP + D-Gluconic acid <=> ADP + 6-Phospho-D-gluconate (R01737, EC 2.7.1.12). Catalysed by gluconokinase: H70737_00835, H70737_15690.
2-Dehydro-3-deoxy-D-gluconate <=> (4S)-4,6-Dihydroxy-2,5-dioxohexanoate. 2-Dehydro-3-deoxy-D-gluconate + NAD+ <=> (4S)-4,6-Dihydroxy-2,5-dioxohexanoate + NADH + H+ (R01542, EC 1.1.1.127). Catalysed by 2-dehydro-3-deoxy-D-gluconate 5-dehydrogenase: H70737_18190.
O-Phospho-L-serine <=> L-Cysteine. O-Phospho-L-serine + Hydrogen sulfide <=> L-Cysteine + Orthophosphate (R07274, EC 2.5.1.47). Catalysed by cysteine synthase: H70737_00390, H70737_11285, H70737_13780.
Thymine <=> Thymidine. Thymidine + Orthophosphate <=> Thymine + 2-Deoxy-D-ribose 1-phosphate (R01570, EC 2.4.2.2). Catalysed by pyrimidine-nucleoside phosphorylase: deoA; purine/pyrimidine-nucleoside phosphorylase: H70737_06130.
Thymidine <=> dTMP. ATP + Thymidine <=> ADP + dTMP (R01567, EC 2.7.1.21). Catalysed by thymidine kinase: H70737_21775.
dTTP <=> dTMP. dTTP + H2O <=> dTMP + Diphosphate (R11323, EC 3.6.1.-). Catalysed by nucleoside triphosphate pyrophosphatase: H70737_24225.
Thymidine <=> dTMP. dTMP + H2O <=> Thymidine + Orthophosphate (R01569, EC 3.1.3.5, 3.1.3.89). Catalysed by 5'-nucleotidase: H70737_08760; 2',3'-cyclic-nucleotide 2'-phosphodiesterase / 3'-nucleotidase / 5'-nucleotidase: H70737_01185; 5'-deoxynucleotidase: H70737_09220.
Biotin <=> Biotinyl-5'-AMP. ATP + Biotin <=> Diphosphate + Biotinyl-5'-AMP (R01074, EC 6.3.4.15). Catalysed by BirA family transcriptional regulator, biotin operon repressor / biotin---[acetyl-CoA-carboxylase] ligase: H70737_15185.
Biotinyl-5'-AMP <=> Holo-[carboxylase]. Biotinyl-5'-AMP + Apo-[carboxylase] <=> AMP + Holo-[carboxylase] (R05145, EC 6.3.4.15). Catalysed by BirA family transcriptional regulator, biotin operon repressor / biotin---[acetyl-CoA-carboxylase] ligase: H70737_15185.
Allantoate <=> (S)-Ureidoglycine. Allantoate + H2O <=> (S)-Ureidoglycine + Ammonia + CO2 (R02423, EC 3.5.3.9). Catalysed by allantoate deiminase: H70737_05290, H70737_06895.
HCO3- <=> CO2. HCO3- + H+ <=> CO2 + H2O (R10092, EC 4.2.1.1). Catalysed by carbonic anhydrase: H70737_19015.
(S)-Ureidoglycine <=> Glycine. (S)-Ureidoglycine + Glyoxylate <=> Glycine + Oxalureate (R10908, EC 2.6.1.112). Catalysed by (S)-ureidoglycine---glyoxylate transaminase: H70737_06900.
alpha-Maltose 1-phosphate <=> Amylose. alpha-Maltose 1-phosphate + Amylose(n) <=> Orthophosphate + Amylose(n+2) (R09994, EC 2.4.99.16). Catalysed by starch synthase (maltosyl-transferring): H70737_30015.
Starch <=> Dextrin. Starch <=> Dextrin + Maltose (R02112, EC 3.2.1.1, 3.2.1.133). Catalysed by alpha-amylase: H70737_17045, H70737_28995; cyclomaltodextrinase / maltogenic alpha-amylase / neopullulanase: H70737_08625, H70737_25675, H70737_26395.
Cyclomaltodextrin <=> Maltodextrin. Cyclomaltodextrin + H2O <=> Maltodextrin (R03122, EC 3.2.1.54). Catalysed by cyclomaltodextrinase / maltogenic alpha-amylase / neopullulanase: H70737_08625, H70737_25675, H70737_26395.
Maltodextrin <=> Maltose. Maltodextrin + H2O <=> Maltose (R11262, EC 3.2.1.1, 3.2.1.133). Catalysed by alpha-amylase: H70737_17045, H70737_28995; cyclomaltodextrinase / maltogenic alpha-amylase / neopullulanase: H70737_08625, H70737_25675, H70737_26395.
Maltose <=> D-Glucose. Maltose + Orthophosphate <=> D-Glucose + beta-D-Glucose 1-phosphate (R01555, EC 2.4.1.8). Catalysed by maltose phosphorylase: H70737_08605, H70737_22195.
S-Adenosyl-L-homocysteine <=> S-Inosyl-L-homocysteine. S-Adenosyl-L-homocysteine + H2O <=> S-Inosyl-L-homocysteine + Ammonia (R00193, EC 3.5.4.28). Catalysed by 5-methylthioadenosine/S-adenosylhomocysteine deaminase: H70737_20915, H70737_25195.
4a-Hydroxytetrahydrobiopterin <=> Dihydrobiopterin. 4a-Hydroxytetrahydrobiopterin <=> Dihydrobiopterin + H2O (R04734, EC 4.2.1.96). Catalysed by 4a-hydroxytetrahydrobiopterin dehydratase: H70737_00590.
Tetrahydrobiopterin <=> 7,8-Dihydrobiopterin. Tetrahydrobiopterin + NADP+ <=> 7,8-Dihydrobiopterin + NADPH + H+ (R11765, EC 1.5.1.3). Catalysed by dihydrofolate reductase: H70737_16660.
Naringenin <=> Naringenin 7-O-beta-D-glucoside. Naringenin 7-O-beta-D-glucoside + H2O <=> Naringenin + beta-D-Glucose (R13081, EC 3.2.1.21). Catalysed by beta-glucosidase: H70737_04310, H70737_07285, H70737_07360, H70737_08535, H70737_14325, H70737_14385, H70737_19815, H70737_24585, H70737_30030.
N-Acetylneuraminate <=> N-Acetyl-D-mannosamine. N-Acetylneuraminate <=> N-Acetyl-D-mannosamine + Pyruvate (R01811, EC 4.1.3.3). Catalysed by N-acetylneuraminate lyase: H70737_12550, H70737_24850.
(S)-4-Hydroxymandelonitrile <=> Dhurrin. Dhurrin + H2O <=> (S)-4-Hydroxymandelonitrile + beta-D-Glucose (R10035, EC 3.2.1.21). Catalysed by beta-glucosidase: H70737_04310, H70737_07285, H70737_07360, H70737_08535, H70737_14325, H70737_14385, H70737_19815, H70737_24585, H70737_30030.
N-Acylsphingosine <=> Glucosylceramide. Glucosylceramide + H2O <=> D-Glucose + N-Acylsphingosine (R01498, EC 3.2.1.45). Catalysed by glucosylceramidase: H70737_02330, H70737_10925, H70737_10985.
Galactosylceramide <=> Sulfatide. Sulfatide + H2O <=> Galactosylceramide + Sulfate (R04856, EC 3.1.6.1). Catalysed by arylsulfatase: H70737_17455, H70737_17460.
Reduced FMN <=> FMN. Reduced FMN + NADP+ <=> FMN + NADPH + H+ (R05706, EC 1.5.1.38, 1.5.1.39). Catalysed by FMN reductase: H70737_02390, H70737_03680, H70737_14895, H70737_20250; FMN reductase (NADPH): H70737_01040, H70737_01940; FMN reductase [NAD(P)H]: H70737_25355.
Reduced FMN <=> Prenylated FMNH2. Dimethylallyl phosphate + Reduced FMN <=> Prenylated FMNH2 + Orthophosphate (R11225, EC 2.5.1.129). Catalysed by flavin prenyltransferase: H70737_21140.
S-(Hydroxymethyl)glutathione <=> S-Formylglutathione. S-(Hydroxymethyl)glutathione + NAD+ <=> S-Formylglutathione + NADH + H+ (R06983, EC 1.1.1.284). Catalysed by S-(hydroxymethyl)glutathione dehydrogenase / alcohol dehydrogenase: H70737_16010.
(GalNAc)2 (GlcA)1 (S)2 <=> DWA-2. G12336 + H2O <=> DWA-2 + N-Acetylgalactosamine 4-sulfate (R07825, EC 3.2.1.35). Catalysed by hyaluronoglucosaminidase: H70737_09440.
Molybdoenzyme molybdenum cofactor <=> Cytidylyl molybdenum cofactor. Molybdoenzyme molybdenum cofactor + CTP <=> Cytidylyl molybdenum cofactor + Diphosphate (R11582, EC 2.7.7.76). Catalysed by molybdenum cofactor cytidylyltransferase: H70737_06835.
Propanoate <=> Propanoyl-CoA. ATP + Propanoate + CoA <=> AMP + Diphosphate + Propanoyl-CoA (R00925, EC 6.2.1.1). Catalysed by acetyl-CoA synthetase: H70737_04145, H70737_11780.
Propanoate <=> Propanoyl phosphate. ATP + Propanoate <=> ADP + Propanoyl phosphate (R01353, EC 2.7.2.1). Catalysed by acetate kinase: H70737_20890.
D-Tagatose 6-phosphate <=> D-Tagatose 1,6-bisphosphate. D-Tagatose 6-phosphate + ATP <=> D-Tagatose 1,6-bisphosphate + ADP (R03236, EC 2.7.1.11). Catalysed by 6-phosphofructokinase 1: H70737_10195.
D-Tagatose 6-phosphate <=> D-Tagatose 1,6-bisphosphate. CTP + D-Tagatose 6-phosphate <=> CDP + D-Tagatose 1,6-bisphosphate (R03237, EC 2.7.1.11). Catalysed by 6-phosphofructokinase 1: H70737_10195.
D-Tagatose 6-phosphate <=> D-Tagatose 1,6-bisphosphate. UTP + D-Tagatose 6-phosphate <=> UDP + D-Tagatose 1,6-bisphosphate (R03238, EC 2.7.1.11). Catalysed by 6-phosphofructokinase 1: H70737_10195.
D-Tagatose 6-phosphate <=> D-Tagatose 1,6-bisphosphate. ITP + D-Tagatose 6-phosphate <=> IDP + D-Tagatose 1,6-bisphosphate (R03239, EC 2.7.1.11). Catalysed by 6-phosphofructokinase 1: H70737_10195.
myo-Inositol 4-phosphate <=> myo-Inositol. myo-Inositol 4-phosphate + H2O <=> myo-Inositol + Orthophosphate (R01186, EC 3.1.3.25). Catalysed by myo-inositol-1(or 4)-monophosphatase: H70737_03095.
Glycerone <=> Glycerol. Glycerol + NAD+ <=> Glycerone + NADH + H+ (R01034, EC 1.1.1.6). Catalysed by glycerol dehydrogenase: gldA (H70737_10545), gldA (H70737_14760).
Agmatine <=> N-Carbamoylputrescine. Agmatine + H2O <=> N-Carbamoylputrescine + Ammonia (R01416, EC 3.5.3.12). Catalysed by agmatine deiminase: H70737_01725.
N-Carbamoylputrescine <=> Putrescine. N-Carbamoylputrescine + H2O <=> Putrescine + CO2 + Ammonia (R01152, EC 3.5.1.53). Catalysed by N-carbamoylputrescine amidase: H70737_01730.
4-Aminobutyraldehyde <=> 4-Aminobutanoate. 4-Aminobutyraldehyde + NADP+ + H2O <=> 4-Aminobutanoate + NADPH + H+ (R01986, EC 1.2.1.3). Catalysed by aldehyde dehydrogenase (NAD+): H70737_29110.
4-Aminobutyraldehyde <=> 4-Aminobutanoate. 4-Aminobutyraldehyde + NAD+ + H2O <=> 4-Aminobutanoate + NADH + H+ (R02549, EC 1.2.1.3). Catalysed by aldehyde dehydrogenase (NAD+): H70737_29110.
Putrescine <=> N-Acetylputrescine. Acetyl-CoA + Putrescine <=> CoA + N-Acetylputrescine (R01154, EC 2.3.1.57). Catalysed by diamine N-acetyltransferase: H70737_12570, H70737_20000.
Carboxyspermidine <=> Spermidine. Carboxyspermidine <=> Spermidine + CO2 (R09081, EC 4.1.1.96). Catalysed by carboxynorspermidine decarboxylase: H70737_09770.
Agmatine <=> N1-[(S)-3-amino-3-carboxypropyl]agmatine. N1-[(S)-3-amino-3-carboxypropyl]agmatine + NADP+ + H2O <=> Agmatine + L-Aspartate 4-semialdehyde + NADPH + H+ (R13291, EC 1.5.1.55). Catalysed by carboxyaminopropylagmatine dehydrogenase: H70737_09765.
3,4-Dihydroxymandelaldehyde <=> 3,4-Dihydroxyphenylethyleneglycol. 3,4-Dihydroxyphenylethyleneglycol + NAD+ <=> 3,4-Dihydroxymandelaldehyde + NADH + H+ (R04880, EC 1.1.1.1). Catalysed by S-(hydroxymethyl)glutathione dehydrogenase / alcohol dehydrogenase: H70737_16010; acetaldehyde dehydrogenase / alcohol dehydrogenase: H70737_22150; alcohol dehydrogenase, propanol-preferring: H70737_30070.
Creatinine <=> N-Methylhydantoin. Creatinine + H2O <=> N-Methylhydantoin + Ammonia (R02922, EC 3.5.4.21). Catalysed by cytosine/creatinine deaminase: H70737_15310.
3'-Phosphoadenylyl sulfate <=> Adenylyl sulfate. 3'-Phosphoadenylyl sulfate + H2O <=> Adenylyl sulfate + Orthophosphate (R00508, EC 3.1.3.7). Catalysed by bifunctional oligoribonuclease and PAP phosphatase NrnA: H70737_18585.
Parapyruvate <=> Pyruvate. Parapyruvate <=> 2 Pyruvate (R00008, EC 4.1.3.17). Catalysed by 4-hydroxy-4-methyl-2-oxoglutarate aldolase: H70737_09845.
D-Galactose <=> D-Tagatose (R13545, EC 5.3.1.4). Catalysed by L-arabinose isomerase: H70737_14555.
Arabinan <=> L-Arabinose. Arabinan + H2O <=> Arabinan + L-Arabinose (R01762, EC 3.2.1.55). Catalysed by alpha-L-arabinofuranosidase: H70737_07625.
Lactose <=> alpha-D-Glucose + D-Galactose. Lactose + H2O <=> alpha-D-Glucose + D-Galactose (R01678, EC 3.2.1.23). Catalysed by beta-galactosidase: H70737_10875, H70737_14450, H70737_24525.
Raffinose <=> Sucrose. Raffinose + H2O <=> D-Galactose + Sucrose (R01103, EC 3.2.1.22). Catalysed by alpha-galactosidase: H70737_15775; alpha-galactosidase: H70737_07485, H70737_08170, H70737_22690, H70737_22745.
Melibiose <=> D-Glucose. Melibiose + H2O <=> D-Galactose + D-Glucose (R01101, EC 3.2.1.22). Catalysed by alpha-galactosidase: H70737_15775; alpha-galactosidase: H70737_07485, H70737_08170, H70737_22690, H70737_22745.
D-Gal alpha 1->6D-Gal alpha 1->6D-Glucose <=> D-Galactose. D-Gal alpha 1->6D-Gal alpha 1->6D-Glucose + H2O <=> D-Galactose + Melibiose (R05549, EC 3.2.1.22). Catalysed by alpha-galactosidase: H70737_15775; alpha-galactosidase: H70737_07485, H70737_08170, H70737_22690, H70737_22745.
Raffinose <=> Stachyose. Stachyose + H2O <=> Raffinose + D-Galactose (R03634, EC 3.2.1.22). Catalysed by alpha-galactosidase: H70737_15775; alpha-galactosidase: H70737_07485, H70737_08170, H70737_22690, H70737_22745.
sn-Glycerol 3-phosphate <=> Glycerone phosphate. sn-Glycerol 3-phosphate + NAD+ <=> Glycerone phosphate + NADH + H+ (R00842, EC 1.1.1.94). Catalysed by glycerol-3-phosphate dehydrogenase (NAD(P)+): gpsA (H70737_21205).
sn-Glycerol 3-phosphate <=> Glycerone phosphate. sn-Glycerol 3-phosphate + NADP+ <=> Glycerone phosphate + NADPH + H+ (R00844, EC 1.1.1.94). Catalysed by glycerol-3-phosphate dehydrogenase (NAD(P)+): gpsA.
sn-Glycerol 3-phosphate <=> Glycerol. ATP + Glycerol <=> ADP + sn-Glycerol 3-phosphate (R00847, EC 2.7.1.30). Catalysed by glycerol kinase: glpK (H70737_21335).
sn-Glycerol 3-phosphate <=> 1-Acyl-sn-glycerol 3-phosphate. Acyl phosphate + sn-Glycerol 3-phosphate <=> 1-Acyl-sn-glycerol 3-phosphate + Orthophosphate (R12241, EC 2.3.1.275). Catalysed by acyl phosphate:glycerol-3-phosphate acyltransferase: H70737_17695, H70737_21210.
1,2-Diacyl-sn-glycerol <=> Phosphatidate. ATP + 1,2-Diacyl-sn-glycerol <=> ADP + Phosphatidate (R02240, EC 2.7.1.107). Catalysed by diacylglycerol kinase (ATP): H70737_03480.
1,2-Diacyl-sn-glycerol <=> 3-D-Glucosyl-1,2-diacylglycerol. UDP-glucose + 1,2-Diacyl-sn-glycerol <=> UDP + 3-D-Glucosyl-1,2-diacylglycerol (R02689, EC 2.4.1.315). Catalysed by processive 1,2-diacylglycerol beta-glucosyltransferase: H70737_04985, H70737_06530, H70737_22530.
3-D-Glucosyl-1,2-diacylglycerol <=> Diglucosyldiacylglycerol. 3-D-Glucosyl-1,2-diacylglycerol + UDP-glucose <=> Diglucosyldiacylglycerol + UDP (R04377, EC 2.4.1.315). Catalysed by processive 1,2-diacylglycerol beta-glucosyltransferase: H70737_04985, H70737_06530, H70737_22530.
Diglucosyldiacylglycerol <=> Glycerophosphoglycoglycerolipid. Phosphatidylglycerol + Diglucosyldiacylglycerol <=> 1,2-Diacyl-sn-glycerol + Glycerophosphoglycoglycerolipid (R05081, EC 2.7.8.20). Catalysed by lipoteichoic acid synthase: H70737_10085.
alpha-Kojibiosyldiacylglycerol <=> Glycerophosphoglycoglycerolipid. Phosphatidylglycerol + alpha-Kojibiosyldiacylglycerol <=> 1,2-Diacyl-sn-glycerol + Glycerophosphoglycoglycerolipid (R10849, EC 2.7.8.20). Catalysed by lipoteichoic acid synthase: H70737_10085.
N-Acetyl-D-glucosamine 6-phosphate <=> D-Glucosamine 6-phosphate. N-Acetyl-D-glucosamine 6-phosphate + H2O <=> D-Glucosamine 6-phosphate + Acetate (R02059, EC 3.5.1.25). Catalysed by N-acetylglucosamine-6-phosphate deacetylase: H70737_19730, H70737_25105.
N-Acetyl-D-glucosamine 6-phosphate <=> N-Acetyl-D-mannosamine 6-phosphate (R02087, EC 5.1.3.9). Catalysed by N-acylglucosamine-6-phosphate 2-epimerase: H70737_12555, H70737_24825.
N-Acetyl-D-glucosamine 6-phosphate <=> N-Acetylmuramic acid 6-phosphate. (R)-Lactate + N-Acetyl-D-glucosamine 6-phosphate <=> N-Acetylmuramic acid 6-phosphate + H2O (R08555, EC 4.2.1.126). Catalysed by N-acetylmuramic acid 6-phosphate etherase: murQ (H70737_19375).
Lactosylceramide <=> Globotriaosylceramide. H2O + Globotriaosylceramide <=> D-Galactose + Lactosylceramide (R05961, EC 3.2.1.22). Catalysed by alpha-galactosidase: H70737_15775; alpha-galactosidase: H70737_07485, H70737_08170, H70737_22690, H70737_22745.
Globotriaosylceramide <=> Globoside. H2O + Globoside <=> N-Acetyl-D-galactosamine + Globotriaosylceramide (R05963, EC 3.2.1.52). Catalysed by hexosaminidase: H70737_04765, H70737_09360, H70737_17465.
GM3 <=> GM2. GM2 + H2O <=> GM3 + N-Acetyl-D-galactosamine (R06004, EC 3.2.1.52). Catalysed by hexosaminidase: H70737_04765, H70737_09360, H70737_17465.
Pectate <=> 4-(4-Deoxy-alpha-D-gluc-4-enuronosyl)-D-galacturonate. Pectate <=> 4-(4-Deoxy-alpha-D-gluc-4-enuronosyl)-D-galacturonate + Pectate (R02361, EC 4.2.2.2). Catalysed by pectate lyase: H70737_01080.
5-Dehydro-4-deoxy-D-glucuronate <=> (4S)-4,6-Dihydroxy-2,5-dioxohexanoate (R04383, EC 5.3.1.17). Catalysed by 4-deoxy-L-threo-5-hexosulose-uronate ketol-isomerase: H70737_18180.
CDP-diacylglycerol <=> Phosphatidylglycerophosphate. CDP-diacylglycerol + sn-Glycerol 3-phosphate <=> CMP + Phosphatidylglycerophosphate (R01801, EC 2.7.8.5). Catalysed by CDP-diacylglycerol---glycerol-3-phosphate 3-phosphatidyltransferase: H70737_13655, H70737_18460.
CDP-diacylglycerol + Phosphatidylglycerol <=> Cardiolipin. Phosphatidylglycerol + CDP-diacylglycerol <=> Cardiolipin + CMP (R02030, EC 2.7.8.41). Catalysed by cardiolipin synthase (CMP-forming): H70737_19235.
Cardiolipin <=> Phosphatidylglycerol. 2 Phosphatidylglycerol <=> Cardiolipin + Glycerol (R07390, EC 2.7.8.-). Catalysed by cardiolipin synthase A/B: H70737_05025, H70737_10705, H70737_28575.
D-Glucose 6-phosphate <=> D-Glucose. ATP + D-Glucose <=> ADP + D-Glucose 6-phosphate (R00299, EC 2.7.1.2). Catalysed by glucokinase: H70737_00935, H70737_05165, H70737_12560, H70737_13225, H70737_20295.
D-Glucose 6-phosphate <=> D-Fructose 6-phosphate (R00771, EC 5.3.1.9). Catalysed by glucose-6-phosphate isomerase: H70737_06140.
Lactosylceramide <=> Glucosylceramide. Lactosylceramide + H2O <=> Glucosylceramide + D-Galactose (R03355, EC 3.2.1.23). Catalysed by beta-galactosidase: H70737_10875, H70737_14450, H70737_24525.
Lactosylceramide sulfate <=> Gangliotriaosylceramide-II3 sulfate. Gangliotriaosylceramide-II3 sulfate + H2O <=> Lactosylceramide sulfate + N-Acetyl-D-galactosamine (R12963, EC 3.2.1.52). Catalysed by hexosaminidase: H70737_04765, H70737_09360, H70737_17465.
Cys-Gly <=> Glycine + L-Cysteine. Cys-Gly + H2O <=> L-Cysteine + Glycine (R00899, EC 3.4.11.1). Catalysed by leucyl aminopeptidase: H70737_06720, H70737_20305.
R-S-Cysteinylglycine <=> S-Substituted L-cysteine. R-S-Cysteinylglycine + H2O <=> S-Substituted L-cysteine + Glycine (R04951, EC 3.4.11.1). Catalysed by leucyl aminopeptidase: H70737_06720, H70737_20305.
Glutathione disulfide <=> Glutathione. Hydrogen peroxide + 2 Glutathione <=> Glutathione disulfide + 2 H2O (R00274, EC 1.11.1.9). Catalysed by glutathione peroxidase: H70737_05965, H70737_17905, H70737_26630, H70737_28665.
L-Fucose <=> L-Fuculose (R03163, EC 5.3.1.25, 5.3.1.3). Catalysed by L-fucose/D-arabinose isomerase: fucI (H70737_07520).
L-Fuculose 1-phosphate <=> Glycerone phosphate. L-Fuculose 1-phosphate <=> Glycerone phosphate + (S)-Lactaldehyde (R02262, EC 4.1.2.17). Catalysed by L-fuculose-phosphate aldolase: H70737_07530.
Nitroalkane <=> Nitrite. Ethylnitronate + Oxygen + Reduced FMN <=> Acetaldehyde + Nitrite + FMN + H2O (R00025, EC 1.13.12.16). Catalysed by nitronate monooxygenase: H70737_20355.
4-Carboxy-4-hydroxy-2-oxoadipate <=> Oxaloacetate. 4-Carboxy-4-hydroxy-2-oxoadipate <=> Oxaloacetate + Pyruvate (R00350, EC 4.1.3.17). Catalysed by 4-hydroxy-4-methyl-2-oxoglutarate aldolase: H70737_09845.
4-Hydroxy-2-oxoglutarate <=> Glyoxylate. 4-Hydroxy-2-oxoglutarate <=> Pyruvate + Glyoxylate (R00470, EC 4.1.3.42). Catalysed by 2-dehydro-3-deoxyphosphogluconate aldolase / (4S)-4-hydroxy-2-oxoglutarate aldolase: H70737_23705.
